BH (cumbof/muODE), a genome-scale metabolic model of an organism or community that the file does not name: subsystems with one or two reactions (part 2 of 3)

1. ATP:glycerol 3-phosphotransferase, EC 2.7.1.30
   ATP + Glycerol -> H+ + ADP + Glycerol-3-phosphate  (cytosol)
   Genes: CP136423_1_2757 or CP136423_1_704 or CP136423_1_757 or CP136423_1_950
Subsystem: glycerol degradation I

1. L-Cysteine:2-oxoglutarate aminotransferase, EC 2.6.1.1, 2.6.1.57, 2.6.1.27
   2-Oxoglutarate + L-Cysteine <-> L-Glutamate + Mercaptopyruvate  (cytosol)
   Genes: CP136423_1_1343 or CP136423_1_1814 or CP136423_1_191 or CP136423_1_2643 or CP136423_1_3022 or CP136423_1_324 or CP136423_1_363 or CP136423_1_493 or CP136423_1_752 or CP136423_1_846 or CP136423_1_990
Subsystem: L-cysteine degradation III

1. L-cysteinylglycine dipeptidase, EC 3.4.13.18
   H2O + Cys-Gly -> Glycine + L-Cysteine  (cytosol)
   Genes: CP136423_1_1656
Subsystem: PWY3

1. beta-alanine:2-oxoglutarate aminotransferase, EC 2.6.1.120
   2-Oxoglutarate + beta-Alanine <-> L-Glutamate + 3-Oxopropanoate  (cytosol)
   Genes: CP136423_1_1374 or CP136423_1_3185
Subsystem: PWY-8120

1. (S)-2-Methyl-3-oxopropanoyl-CoA:pyruvate carboxyltransferase, EC 2.1.3.1
   Pyruvate + D-methylmalonyl-CoA <-> Oxaloacetate + Propionyl-CoA  (cytosol)
   Genes: CP136423_1_1703 or CP136423_1_1707 or CP136423_1_1893
Subsystem: pyruvate fermentation to propanoate I

1. 5,10-Methylenetetrahydrofolate:glycine hydroxymethyltransferase, EC 2.1.2.1
   H2O + Glycine + 5-10-Methylenetetrahydrofolate <-> L-Serine + Tetrahydrofolate  (cytosol)
   Genes: CP136423_1_3047 or CP136423_1_74 or CP136423_1_867 or CP136423_1_965
2. 5,10-methylenetetrahydromethanopterin:glycine hydroxymethyltransferase, EC 2.1.2.1
   L-Serine + H4MPT -> H2O + Glycine + 5,10-Methylenetetrahydromethanopterin  (cytosol)
   Genes: CP136423_1_3047 or CP136423_1_74 or CP136423_1_867 or CP136423_1_965 Closed in the default model.
Subsystem: glycine biosynthesis I

1. UMP:diphosphate phospho-alpha-D-ribosyltransferase, EC 2.4.2.9
   PRPP + Uracil -> PPi + H+ + UMP  (cytosol)
   Genes: CP136423_1_3059
Subsystem: pyrimidine nucleobases salvage I

1. chorismate pyruvate-lyase (amino-accepting; anthranilate-forming), EC 4.1.3.27
   NH3 + Chorismate -> H2O + H+ + Pyruvate + Anthranilate  (cytosol)
   Genes: (CP136423_1_1023 or CP136423_1_2867) and CP136423_1_2866
2. Chorismate pyruvate-lyase (amino-accepting), EC 4.1.3.27
   L-Glutamine + Chorismate -> H+ + Pyruvate + L-Glutamate + Anthranilate  (cytosol)
   Genes: (CP136423_1_1023 or CP136423_1_2867) and CP136423_1_2866
Subsystem: 4-hydroxy-2(1H)-quinolone biosynthesis

1. glycerol:NAD+ 2-oxidoreductase, EC 1.1.1.6
   NAD + Glycerol <-> H+ + NADH + Glycerone  (cytosol)
   Genes: CP136423_1_1120 or CP136423_1_954
2. ATP:glycerone phosphotransferase, EC 2.7.1.29
   ATP + Glycerone -> H+ + ADP + Glycerone-phosphate  (cytosol)
   Genes: CP136423_1_1112
Subsystem: glycerol degradation II

1. glycerol:NAD+ 2-oxidoreductase, EC 1.1.1.6
   NAD + Glycerol <-> H+ + NADH + Glycerone  (cytosol)
   Genes: CP136423_1_1120 or CP136423_1_954
Subsystem: glycerol degradation V

1. Glycerol:NAD+ oxidoreductase, EC 1.1.1.1
   NAD + Glycerol <-> H+ + NADH + D-Glyceraldehyde  (cytosol)
   Genes: CP136423_1_1031 or CP136423_1_1501 or CP136423_1_326 or CP136423_1_954
Subsystem: cytidine-5'-diphosphate-glycerol biosynthesis

1. D-Glyceraldehyde-3-phosphate:NAD+ oxidoreductase(phosphorylating), EC 1.2.1.12
   Phosphate + NAD + Glyceraldehyde3-phosphate <-> H+ + NADH + 1,3-Bisphospho-D-glycerate  (cytosol)
   Genes: CP136423_1_2008
2. D-Glyceraldehyde-3-phosphate:NADP+ oxidoreductase(phosphorylating), EC 1.2.1.13
   H+ + NADPH + 1,3-Bisphospho-D-glycerate -> Phosphate + NADP + Glyceraldehyde3-phosphate  (cytosol)
   Genes: CP136423_1_2008
Subsystem: GAPDHSYNEC-RXN-PWY

1. 2-dehydro-3-deoxy-D-galactonate-6-phosphate D-glyceraldehyde-3-phosphate-lyase (pyruvate-forming), EC 4.1.2.55, 4.1.2.14
   2-Dehydro-3-deoxy-D-galactonate 6-phosphate <-> Pyruvate + Glyceraldehyde3-phosphate  (cytosol)
   Genes: CP136423_1_1377 or CP136423_1_3141
2. D-Galactonate hydro-lyase, EC 4.2.1.140, 4.2.1.6
   D-Galactonate -> H2O + 2-Dehydro-3-deoxy-D-galactonate  (cytosol)
   Genes: CP136423_1_1839 or CP136423_1_775
Subsystem: D-galactonate degradation

1. 2-dehydro-3-deoxy-D-galactonate-6-phosphate D-glyceraldehyde-3-phosphate-lyase (pyruvate-forming), EC 4.1.2.55, 4.1.2.14
   2-Dehydro-3-deoxy-D-galactonate 6-phosphate <-> Pyruvate + Glyceraldehyde3-phosphate  (cytosol)
   Genes: CP136423_1_1377 or CP136423_1_3141
Subsystem: L-glucose degradation

1. D-tagatose 1,6-bisphosphate D-glyceraldehyde-3-phosphate-lyase (glycerone-phosphate-forming), EC 4.1.2.40
   D-Tagatose 1,6-biphosphate <-> Glycerone-phosphate + Glyceraldehyde3-phosphate  (cytosol)
   Genes: CP136423_1_1477
Subsystem: D-tagatose degradation

1. Uridine ribohydrolase, EC 3.2.2.3
   H2O + Uridine <-> Uracil + D-Ribose  (cytosol)
   Genes: CP136423_1_2448 or CP136423_1_3347
2. Uridine ribohydrolase, EC 3.2.2.3
   H2O + Uridine <-> Uracil + beta-D-Ribofuranose  (cytosol)
   Genes: CP136423_1_2448 or CP136423_1_3347
Subsystem: pyrimidine ribonucleosides salvage II

1. Isopentenyl-diphosphate delta3-delta2-isomerase, EC 5.3.3.2
   Isopentenyldiphosphate <-> DMAPP  (cytosol)
2. Isopentenyl phosphate isomerase, EC 5.3.3.2
   Isopentenyl phosphate <-> DMAP  (cytosol)
Subsystem: mevalonate pathway II (archaea)

1. Isopentenyl-diphosphate delta3-delta2-isomerase, EC 5.3.3.2
   Isopentenyldiphosphate <-> DMAPP  (cytosol)
2. Isopentenyl phosphate isomerase, EC 5.3.3.2
   Isopentenyl phosphate <-> DMAP  (cytosol)
Subsystem: isoprene biosynthesis II (engineered)

1. Isopentenyl-diphosphate delta3-delta2-isomerase, EC 5.3.3.2
   Isopentenyldiphosphate <-> DMAPP  (cytosol)
2. Isopentenyl phosphate isomerase, EC 5.3.3.2
   Isopentenyl phosphate <-> DMAP  (cytosol)
Subsystem: mevalonate pathway I

1. Butanoate:CoA ligase (AMP-forming), EC 6.2.1.2, 6.2.1.3
   ATP + CoA + Butyrate -> PPi + H+ + AMP + Butyryl-CoA  (cytosol)
Subsystem: 4-oxopentanoate degradation

1. Butanoyl-CoA:acetate CoA-transferase, EC 2.8.3.1, 2.8.3.8
   Acetate + Butyryl-CoA <-> Acetyl-CoA + Butyrate  (cytosol)
   Genes: CP136423_1_2822 and CP136423_1_2823
Subsystem: AC-BUT-COATRANS

1. 5,10-methylenetetrahydrofolate:NADP+ oxidoreductase, EC 1.5.1.5
   NADP + 5-10-Methylenetetrahydrofolate <-> NADPH + 5-10-Methenyltetrahydrofolate  (cytosol)
   Genes: CP136423_1_1516
2. 5,10-Methenyltetrahydrofolate 5-hydrolase(decyclizing), EC 3.5.4.9
   H2O + 5-10-Methenyltetrahydrofolate <-> H+ + 10-Formyltetrahydrofolate  (cytosol)
   Genes: CP136423_1_1516
Subsystem: formaldehyde oxidation VII (THF pathway)

1. proline racemase, EC 5.1.1.4
   L-Proline <-> D-Proline  (cytosol)
   Genes: CP136423_1_760
Subsystem: L-proline degradation II (reductive Stickland reaction)

1. S-(5-deoxy-D-ribos-5-yl)-L-homocysteine homocysteine-lyase, EC 4.4.1.21
   H2O + S-Ribosylhomocysteine <-> D-Ribose + Homocysteine  (cytosol)
   Genes: CP136423_1_1873
2. S-ribosylhomocysteine lyase, EC 4.4.1.21
   S-Ribosylhomocysteine <-> Homocysteine + 4-5-dihydroxy-2-3-pentanedione  (cytosol)
   Genes: CP136423_1_1873
Subsystem: autoinducer AI-2 biosynthesis I

1. S-(5-deoxy-D-ribos-5-yl)-L-homocysteine homocysteine-lyase, EC 4.4.1.21
   H2O + S-Ribosylhomocysteine <-> D-Ribose + Homocysteine  (cytosol)
   Genes: CP136423_1_1873
2. S-ribosylhomocysteine lyase, EC 4.4.1.21
   S-Ribosylhomocysteine <-> Homocysteine + 4-5-dihydroxy-2-3-pentanedione  (cytosol)
   Genes: CP136423_1_1873
Subsystem: autoinducer AI-2 biosynthesis II (Vibrio)

1. 4-Hydroxybenzaldehyde:NADP+ oxidoreductase, EC 1.2.1.96
   H2O + NADP + p-Hydroxybenzaldehyde <-> 2 H+ + NADPH + 4-Hydroxybenzoate  (cytosol)
   Genes: CP136423_1_1070 or CP136423_1_3212
Subsystem: 4-methylphenol degradation to protocatechuate

1. ATP:D-mannose 6-phosphotransferase, EC 2.7.1.1, 2.7.1.2
   ATP + D-Mannose -> H+ + ADP + D-mannose-6-phosphate  (cytosol)
   Genes: CP136423_1_658
Subsystem: CMP-2-keto-3-deoxy-D-glycero-D-galacto-nononate biosynthesis

1. ATP:D-mannose 6-phosphotransferase, EC 2.7.1.1, 2.7.1.2
   ATP + D-Mannose -> H+ + ADP + D-mannose-6-phosphate  (cytosol)
   Genes: CP136423_1_658
Subsystem: PWY3O-1743

1. Acetoacetyl-CoA:acetate CoA-transferase, EC 2.8.3.1, 2.8.3.8
   Acetate + Acetoacetyl-CoA <-> Acetyl-CoA + Acetoacetate  (cytosol)
   Genes: CP136423_1_2822
Subsystem: acetoacetate degradation (to acetyl CoA)

1. Acetoacetyl-CoA:acetate CoA-transferase, EC 2.8.3.1, 2.8.3.8
   Acetate + Acetoacetyl-CoA <-> Acetyl-CoA + Acetoacetate  (cytosol)
   Genes: CP136423_1_2822
2. pyruvate ferredoxin oxidoreductase, EC 1.2.7.1
   H+ + CO2 + Acetyl-CoA + 2 Reducedferredoxin <-> Pyruvate + CoA + 2 Oxidizedferredoxin  (cytosol)
   Genes: CP136423_1_370
Subsystem: pyruvate fermentation to acetone

1. L-Threonine:NAD+ oxidoreductase, EC 1.1.1.103
   NAD + L-Threonine -> H+ + NADH + L-2-Amino-acetoacetate  (cytosol)
   Genes: CP136423_1_326 or CP136423_1_954
Subsystem: aminopropanol phosphate biosynthesis II

1. L-Threonine:NAD+ oxidoreductase, EC 1.1.1.103
   NAD + L-Threonine -> H+ + NADH + L-2-Amino-acetoacetate  (cytosol)
   Genes: CP136423_1_326 or CP136423_1_954
Subsystem: L-threonine degradation II

1. UDP-L-arabinose 4-epimerase, EC 5.1.3.5
   UDP-L-arabinose <-> UDP-xylose  (cytosol)
   Genes: CP136423_1_1390
Subsystem: UDP-beta-L-arabinose biosynthesis I (from UDP-alpha-D-xylose)

1. 6-Phospho-D-gluconate:NADP+ 2-oxidoreductase (decarboxylating), EC 1.1.1.44
   NADP + 6-Phospho-D-gluconate -> CO2 + NADPH + D-Ribulose5-phosphate  (cytosol)
   Genes: CP136423_1_3130
2. rxn11040, EC 1.1.1.44
   NAD + 6-Phospho-D-gluconate -> CO2 + NADH + D-Ribulose5-phosphate  (cytosol)
   Genes: CP136423_1_3130
Subsystem: pentose phosphate pathway (oxidative branch) I

1. D-Ribulose-5-phosphate 3-epimerase, EC 5.1.3.1
   D-Ribulose5-phosphate <-> D-Xylulose5-phosphate  (cytosol)
   Genes: CP136423_1_2744
2. Ribulose Phosphate 3 Epimerase, EC 5.1.3.1
   L-ribulose-5-phosphate <-> L-Xylulose 5-phosphate  (cytosol)
   Genes: CP136423_1_2744
Subsystem: pentose phosphate pathway (partial)

1. ATP:2-dehydro-3-deoxy-D-gluconate 6-phosphotransferase, EC 2.7.1.178, 2.7.1.45
   ATP + 2-keto-3-deoxygluconate -> H+ + ADP + 2-Keto-3-deoxy-6-phosphogluconate  (cytosol)
   Genes: CP136423_1_1376 or CP136423_1_1805
2. ATP:2-dehydro-3-deoxy-D-gluconate 6-phosphotransferase, EC 2.7.1.178, 2.7.1.45
   ATP + 2-keto-3-deoxygluconate -> H+ + ADP + 2-Dehydro-3-deoxy-D-galactonate 6-phosphate  (cytosol)
   Genes: CP136423_1_1376 or CP136423_1_1805
Subsystem: alginate degradation

1. 2-Dehydro-3-deoxy-D-gluconate:NAD+ 5-oxidoreductase, EC 1.1.1.125
   NAD + 2-keto-3-deoxygluconate <-> H+ + NADH + 2,5-Diketo-3-deoxy-D-gluconate  (cytosol)
   Genes: CP136423_1_1453 or CP136423_1_3166
2. 2-deoxy-D-gluconate 3-dehydrogenase, EC 1.1.1.125
   NAD + 2-Deoxy-D-gluconate <-> H+ + NADH + 3-Dehydro-2-deoxy-D-gluconate  (cytosol)
   Genes: CP136423_1_1453 or CP136423_1_3166
Subsystem: 2-deoxy-D-glucose 6-phosphate degradation

1. D-glucose 1-epimerase, EC 5.1.3.3
   D-Glucose <-> beta-D-Glucose  (cytosol)
   Genes: CP136423_1_3098
2. aldose-1-epimerase, EC 5.1.3.3
   beta D-Galactose <-> Galactose  (cytosol)
   Genes: CP136423_1_3098
Subsystem: trehalose degradation VI (periplasmic)

1. 2-Deoxy-5-keto-D-gluconic acid 6-phosphate Dihydroxyacetone phosphate-lyase, EC 4.1.2.29
   DKHP <-> Glycerone-phosphate + 3-Oxopropanoate  (cytosol)
   Genes: CP136423_1_1477 or CP136423_1_754
Subsystem: myo-inositol degradation I

1. ATP:D-xylulose 5-phosphotransferase, EC 2.7.1.17
   ATP + D-Lyxulose -> H+ + ADP + D-Xylulose5-phosphate  (cytosol)
   Genes: CP136423_1_1113 or CP136423_1_278 or CP136423_1_2893 or CP136423_1_3072 or CP136423_1_3297 or CP136423_1_463 or CP136423_1_959
Subsystem: D-arabitol degradation

1. ATP:D-xylulose 5-phosphotransferase, EC 2.7.1.17
   ATP + D-Lyxulose -> H+ + ADP + D-Xylulose5-phosphate  (cytosol)
   Genes: CP136423_1_1113 or CP136423_1_278 or CP136423_1_2893 or CP136423_1_3072 or CP136423_1_3297 or CP136423_1_463 or CP136423_1_959
Subsystem: D-xylose degradation I

1. 5,10-Methenyltetrahydrofolate 5-hydrolase(decyclizing), EC 3.5.4.9
   H2O + 5-10-Methenyltetrahydrofolate <-> H+ + 10-Formyltetrahydrofolate  (cytosol)
   Genes: CP136423_1_1516
2. 10-Formyltetrahydrofolate:5'-phosphoribosylglycinamide formyltransferase, EC 2.1.2.2
   10-Formyltetrahydrofolate + GAR <-> H+ + Tetrahydrofolate + N-Formyl-GAR  (cytosol)
   Genes: CP136423_1_1091
Subsystem: tetrahydrofolate salvage from 5,10-methenyltetrahydrofolate

1. Dimethylallyl-diphosphate:isopentenyl-diphosphate, EC 2.5.1.1
   Isopentenyldiphosphate + DMAPP <-> PPi + H+ + Geranyldiphosphate  (cytosol)
   Genes: CP136423_1_2030
Subsystem: geranyl diphosphate biosynthesis

1. Dimethylallyl-diphosphate:isopentenyl-diphosphate, EC 2.5.1.1
   Isopentenyldiphosphate + DMAPP <-> PPi + H+ + Geranyldiphosphate  (cytosol)
   Genes: CP136423_1_2030
2. Geranyl-diphosphate:isopentenyl-diphosphate geranyltrans-transferase, EC 2.5.1.10
   Isopentenyldiphosphate + Geranyldiphosphate -> PPi + H+ + Farnesyldiphosphate  (cytosol)
   Genes: CP136423_1_2030
Subsystem: trans, trans-farnesyl diphosphate biosynthesis

1. 3-Sulfo-L-alanine carboxy-lyase (taurine-forming), EC 4.1.1.29
   H+ + L-Cysteate -> CO2 + Taurine  (cytosol)
   Genes: CP136423_1_1293
Subsystem: taurine biosynthesis I

1. 3-Sulfo-L-alanine carboxy-lyase (taurine-forming), EC 4.1.1.29
   H+ + L-Cysteate -> CO2 + Taurine  (cytosol)
   Genes: CP136423_1_1293
Subsystem: L-glutamate degradation IX (via 4-aminobutanoate)

1. Taurine:2-oxoglutarate aminotransferase, EC 2.6.1.55
   2-Oxoglutarate + Taurine -> L-Glutamate + Sulfoacetaldehyde  (cytosol)
   Genes: CP136423_1_3185
Subsystem: taurine degradation III

1. chorismate:L-glutamine aminotransferase, EC 2.6.1.85
   L-Glutamine + Chorismate <-> L-Glutamate + ADC  (cytosol)
   Genes: CP136423_1_1023 or CP136423_1_2867
2. 4-amino-4-deoxychorismate pyruvate-lyase, EC 4.1.3.38
   ADC -> H+ + Pyruvate + ABEE  (cytosol)
   Genes: CP136423_1_1022 or CP136423_1_1023
Subsystem: 4-aminobenzoate biosynthesis

1. chorismate:L-glutamine aminotransferase, EC 2.6.1.85
   L-Glutamine + Chorismate <-> L-Glutamate + ADC  (cytosol)
   Genes: CP136423_1_1023 or CP136423_1_2867
Subsystem: chloramphenicol biosynthesis

1. L-arogenate:2-oxoglutarate aminotransferase, EC 2.6.1.1, 2.6.1.57, 2.6.1.27
   Oxaloacetate + Pretyrosine <-> L-Aspartate + Prephenate  (cytosol)
   Genes: CP136423_1_1343 or CP136423_1_1814 or CP136423_1_191 or CP136423_1_2643 or CP136423_1_3022 or CP136423_1_324 or CP136423_1_363 or CP136423_1_493 or CP136423_1_752 or CP136423_1_846 or CP136423_1_990
2. L-arogenate:2-oxoglutarate aminotransferase, EC 2.6.1.79
   2-Oxoglutarate + Pretyrosine <-> L-Glutamate + Prephenate  (cytosol)
   Genes: CP136423_1_1343 or CP136423_1_1814 or CP136423_1_191 or CP136423_1_2643 or CP136423_1_363 or CP136423_1_846 or CP136423_1_990
Subsystem: L-tyrosine biosynthesis II

1. L-arogenate:2-oxoglutarate aminotransferase, EC 2.6.1.1, 2.6.1.57, 2.6.1.27
   Oxaloacetate + Pretyrosine <-> L-Aspartate + Prephenate  (cytosol)
   Genes: CP136423_1_1343 or CP136423_1_1814 or CP136423_1_191 or CP136423_1_2643 or CP136423_1_3022 or CP136423_1_324 or CP136423_1_363 or CP136423_1_493 or CP136423_1_752 or CP136423_1_846 or CP136423_1_990
2. L-arogenate:2-oxoglutarate aminotransferase, EC 2.6.1.79
   2-Oxoglutarate + Pretyrosine <-> L-Glutamate + Prephenate  (cytosol)
   Genes: CP136423_1_1343 or CP136423_1_1814 or CP136423_1_191 or CP136423_1_2643 or CP136423_1_363 or CP136423_1_846 or CP136423_1_990
Subsystem: L-phenylalanine biosynthesis II

1. L-arogenate:2-oxoglutarate aminotransferase, EC 2.6.1.1, 2.6.1.57, 2.6.1.27
   Oxaloacetate + Pretyrosine <-> L-Aspartate + Prephenate  (cytosol)
   Genes: CP136423_1_1343 or CP136423_1_1814 or CP136423_1_191 or CP136423_1_2643 or CP136423_1_3022 or CP136423_1_324 or CP136423_1_363 or CP136423_1_493 or CP136423_1_752 or CP136423_1_846 or CP136423_1_990
2. L-arogenate:2-oxoglutarate aminotransferase, EC 2.6.1.79
   2-Oxoglutarate + Pretyrosine <-> L-Glutamate + Prephenate  (cytosol)
   Genes: CP136423_1_1343 or CP136423_1_1814 or CP136423_1_191 or CP136423_1_2643 or CP136423_1_363 or CP136423_1_846 or CP136423_1_990
Subsystem: L-tyrosine biosynthesis III

1. ATP:D-Gluconate 6-phosphotransferase, EC 2.7.1.12
   ATP + GLCN -> H+ + ADP + 6-Phospho-D-gluconate  (cytosol)
   Genes: CP136423_1_3297 or CP136423_1_463
Subsystem: D-gluconate degradation

1. ATP:D-Gluconate 6-phosphotransferase, EC 2.7.1.12
   ATP + GLCN -> H+ + ADP + 6-Phospho-D-gluconate  (cytosol)
   Genes: CP136423_1_3297 or CP136423_1_463
Subsystem: L-idonate degradation

1. D-Mannose 6-phosphate 1,6-phosphomutase, EC 5.4.2.8
   D-mannose-6-phosphate <-> D-Mannose1-phosphate  (cytosol)
   Genes: CP136423_1_784
Subsystem: beta-(1,4)-mannan degradation

1. D-Mannose 6-phosphate 1,6-phosphomutase, EC 5.4.2.8
   D-mannose-6-phosphate <-> D-Mannose1-phosphate  (cytosol)
   Genes: CP136423_1_784
Subsystem: beta-1,4-D-mannosyl-N-acetyl-D-glucosamine degradation

1. Phosphoenolpyruvate:D-erythrose-4-phosphate C-(1-carboxyvinyl)transferase (phosphate hydrolysing, 2-carboxy-2-oxoethyl-forming), EC 2.5.1.54
   H2O + Phosphoenolpyruvate + D-Erythrose4-phosphate -> Phosphate + DAHP  (cytosol)
   Genes: CP136423_1_829 or CP136423_1_838
2. 2-Dehydro-3-deoxy-D-arabino-heptonate 7-phosphate phosphate-lyase (cyclyzing), EC 4.2.3.4
   DAHP -> Phosphate + 5-Dehydroquinate  (cytosol)
   Genes: CP136423_1_840
Subsystem: 3-dehydroquinate biosynthesis I

1. Propanoyl-CoA:carbon-dioxide ligase (ADP-forming), EC 6.4.1.3
   ATP + H2CO3 + Propionyl-CoA -> Phosphate + H+ + ADP + D-methylmalonyl-CoA  (cytosol)
   Genes: CP136423_1_1707
2. butanoyl-CoA:carbon-dioxide ligase (ADP-forming), EC 6.4.1.3
   4 H+ + ATP + H2CO3 + Butyryl-CoA -> Phosphate + ADP + Ethylmalonyl-CoA  (cytosol)
   Genes: CP136423_1_1707
Subsystem: propanoyl CoA degradation I

1. trans,trans-Farnesyl-diphosphate:isopentenyl-diphosphate farnesyltranstransferase, EC 2.5.1.29
   Isopentenyldiphosphate + Farnesyldiphosphate -> PPi + H+ + Geranylgeranyl diphosphate  (cytosol)
   Genes: CP136423_1_2030
Subsystem: geranylgeranyl diphosphate biosynthesis

1. ATP:D-fructose-1-phosphate 6-phosphotransferase, EC 2.7.1.56
   ATP + D-fructose-1-phosphate -> H+ + ADP + D-fructose-1,6-bisphosphate  (cytosol)
   Genes: CP136423_1_428
2. ATP:D-tagatose-6-phosphate 1-phosphotransferase, EC 2.7.1.11
   ATP + D-Tagatose 6-phosphate -> H+ + ADP + D-Tagatose 1,6-biphosphate  (cytosol)
   Genes: CP136423_1_1478 or CP136423_1_2987 or CP136423_1_44
Subsystem: fructose degradation

1. 5,10-Methylenetetrahydrofolate:dUMP C-methyltransferase, EC 2.1.1.45
   5-10-Methylenetetrahydrofolate + dUMP -> Dihydrofolate + dTMP  (cytosol)
   Genes: CP136423_1_1255
2. TMDSf, EC 2.1.1.45
   5-10-Methylenetetrahydrofolate + dUMP + FMNH2 <-> H+ + FMN + Tetrahydrofolate + dTMP  (cytosol)
   Genes: CP136423_1_1255
Subsystem: pyrimidine deoxyribonucleosides salvage

1. Ferulate:CoA ligase (AMP-forming), EC 6.2.1.34
   ATP + CoA + Ferulate -> PPi + H+ + AMP + Feruloyl-CoA  (cytosol)
   Genes: CP136423_1_730
Subsystem: ferulate degradation

1. trans-Cinnamate:CoA ligase (AMP-forming), EC 6.2.1.12
   ATP + CoA + (E)-Cinnamate -> PPi + H+ + AMP + Cinnamoyl-CoA  (cytosol)
   Genes: CP136423_1_730
Subsystem: trans-cinnamoyl-CoA biosynthesis

1. dTTP:alpha-D-glucose-1-phosphate thymidylyltransferase, EC 2.7.7.24
   Glucose-1-phosphate + TTP <-> PPi + dTDPglucose  (cytosol)
   Genes: CP136423_1_2782
2. dTDPglucose 4,6-hydro-lyase, EC 4.2.1.46
   dTDPglucose -> H2O + dTDP-4-oxo-6-deoxy-D-glucose  (cytosol)
   Genes: CP136423_1_2783
Subsystem: dTDP-D-forosamine biosynthesis

1. dTTP:alpha-D-glucose-1-phosphate thymidylyltransferase, EC 2.7.7.24
   Glucose-1-phosphate + TTP <-> PPi + dTDPglucose  (cytosol)
   Genes: CP136423_1_2782
2. dTDPglucose 4,6-hydro-lyase, EC 4.2.1.46
   dTDPglucose -> H2O + dTDP-4-oxo-6-deoxy-D-glucose  (cytosol)
   Genes: CP136423_1_2783
Subsystem: dTDP-3-acetamido-alpha-D-fucose biosynthesis

1. dTTP:alpha-D-glucose-1-phosphate thymidylyltransferase, EC 2.7.7.24
   Glucose-1-phosphate + TTP <-> PPi + dTDPglucose  (cytosol)
   Genes: CP136423_1_2782
2. dTDPglucose 4,6-hydro-lyase, EC 4.2.1.46
   dTDPglucose -> H2O + dTDP-4-oxo-6-deoxy-D-glucose  (cytosol)
   Genes: CP136423_1_2783
Subsystem: dTDP-D-olivose, dTDP-D-oliose and dTDP-D-mycarose biosynthesis

1. dTTP:alpha-D-glucose-1-phosphate thymidylyltransferase, EC 2.7.7.24
   Glucose-1-phosphate + TTP <-> PPi + dTDPglucose  (cytosol)
   Genes: CP136423_1_2782
2. dTDPglucose 4,6-hydro-lyase, EC 4.2.1.46
   dTDPglucose -> H2O + dTDP-4-oxo-6-deoxy-D-glucose  (cytosol)
   Genes: CP136423_1_2783
Subsystem: dTDP-L-olivose biosynthesis

1. dTTP:alpha-D-glucose-1-phosphate thymidylyltransferase, EC 2.7.7.24
   Glucose-1-phosphate + TTP <-> PPi + dTDPglucose  (cytosol)
   Genes: CP136423_1_2782
2. dTDPglucose 4,6-hydro-lyase, EC 4.2.1.46
   dTDPglucose -> H2O + dTDP-4-oxo-6-deoxy-D-glucose  (cytosol)
   Genes: CP136423_1_2783
Subsystem: dTDP-L-mycarose biosynthesis

1. dTTP:alpha-D-glucose-1-phosphate thymidylyltransferase, EC 2.7.7.24
   Glucose-1-phosphate + TTP <-> PPi + dTDPglucose  (cytosol)
   Genes: CP136423_1_2782
2. dTDPglucose 4,6-hydro-lyase, EC 4.2.1.46
   dTDPglucose -> H2O + dTDP-4-oxo-6-deoxy-D-glucose  (cytosol)
   Genes: CP136423_1_2783
Subsystem: dTDP-L-megosamine biosynthesis

1. dTTP:alpha-D-glucose-1-phosphate thymidylyltransferase, EC 2.7.7.24
   Glucose-1-phosphate + TTP <-> PPi + dTDPglucose  (cytosol)
   Genes: CP136423_1_2782
2. dTDPglucose 4,6-hydro-lyase, EC 4.2.1.46
   dTDPglucose -> H2O + dTDP-4-oxo-6-deoxy-D-glucose  (cytosol)
   Genes: CP136423_1_2783
Subsystem: dTDP-D-beta-fucofuranose biosynthesis

1. dTTP:alpha-D-glucose-1-phosphate thymidylyltransferase, EC 2.7.7.24
   Glucose-1-phosphate + TTP <-> PPi + dTDPglucose  (cytosol)
   Genes: CP136423_1_2782
2. dTDPglucose 4,6-hydro-lyase, EC 4.2.1.46
   dTDPglucose -> H2O + dTDP-4-oxo-6-deoxy-D-glucose  (cytosol)
   Genes: CP136423_1_2783
Subsystem: dTDP-3-acetamido-3,6-dideoxy-alpha-D-glucose biosynthesis

1. dTTP:alpha-D-glucose-1-phosphate thymidylyltransferase, EC 2.7.7.24
   Glucose-1-phosphate + TTP <-> PPi + dTDPglucose  (cytosol)
   Genes: CP136423_1_2782
2. dTDPglucose 4,6-hydro-lyase, EC 4.2.1.46
   dTDPglucose -> H2O + dTDP-4-oxo-6-deoxy-D-glucose  (cytosol)
   Genes: CP136423_1_2783
Subsystem: dTDP-6-deoxy-alpha-D-allose biosynthesis

1. dTTP:alpha-D-glucose-1-phosphate thymidylyltransferase, EC 2.7.7.24
   Glucose-1-phosphate + TTP <-> PPi + dTDPglucose  (cytosol)
   Genes: CP136423_1_2782
2. dTDPglucose 4,6-hydro-lyase, EC 4.2.1.46
   dTDPglucose -> H2O + dTDP-4-oxo-6-deoxy-D-glucose  (cytosol)
   Genes: CP136423_1_2783
Subsystem: dTDP-alpha-D-mycaminose biosynthesis

1. dTTP:alpha-D-glucose-1-phosphate thymidylyltransferase, EC 2.7.7.24
   Glucose-1-phosphate + TTP <-> PPi + dTDPglucose  (cytosol)
   Genes: CP136423_1_2782
2. dTDPglucose 4,6-hydro-lyase, EC 4.2.1.46
   dTDPglucose -> H2O + dTDP-4-oxo-6-deoxy-D-glucose  (cytosol)
   Genes: CP136423_1_2783
Subsystem: dTDP-beta-L-4-epi-vancosamine biosynthesis

1. dTTP:alpha-D-glucose-1-phosphate thymidylyltransferase, EC 2.7.7.24
   Glucose-1-phosphate + TTP <-> PPi + dTDPglucose  (cytosol)
   Genes: CP136423_1_2782
2. dTDPglucose 4,6-hydro-lyase, EC 4.2.1.46
   dTDPglucose -> H2O + dTDP-4-oxo-6-deoxy-D-glucose  (cytosol)
   Genes: CP136423_1_2783
Subsystem: dTDP-beta-L-digitoxose biosynthesis

1. dTTP:alpha-D-glucose-1-phosphate thymidylyltransferase, EC 2.7.7.24
   Glucose-1-phosphate + TTP <-> PPi + dTDPglucose  (cytosol)
   Genes: CP136423_1_2782
2. dTDPglucose 4,6-hydro-lyase, EC 4.2.1.46
   dTDPglucose -> H2O + dTDP-4-oxo-6-deoxy-D-glucose  (cytosol)
   Genes: CP136423_1_2783
Subsystem: dTDP-D-ravidosamine and dTDP-4-acetyl-D-ravidosamine biosynthesis

1. Propane-1,3-diol:NAD+ 1-oxidoreductase, EC 1.1.1.1
   H+ + NADH + Propanal <-> NAD + Optal  (cytosol)
   Genes: CP136423_1_1031 or CP136423_1_326 or CP136423_1_954
2. propane-1,3-diol:NAD+ 1-oxidoreductase, EC 1.1.1.202
   NAD + 1,3-Propanediol <-> H+ + NADH + 3-Hydroxypropanal  (cytosol)
   Genes: CP136423_1_954
Subsystem: glycerol degradation III

1. glutarate-semialdehyde:NAD+ oxidoreductase, EC 1.2.1.20
   H2O + NAD + 5-Oxopentanoate <-> 2 H+ + NADH + Glutarate  (cytosol)
   Genes: CP136423_1_3212
Subsystem: L-lysine degradation IV

1. D-Xylonate hydro-lyase, EC 4.2.1.82
   D-Xylonate -> H2O + 2-Dehydro-3-deoxy-D-xylonate  (cytosol)
   Genes: CP136423_1_1839 or CP136423_1_775
Subsystem: D-xylose degradation VI

1. L-Arabinonate hydro-lyase, EC 4.2.1.25
   L-Arabinonate -> H2O + 2-Dehydro-3-deoxy-L-pentonate  (cytosol)
   Genes: CP136423_1_1839 or CP136423_1_775
Subsystem: L-arabinose degradation V

1. Phenylacetaldehyde:NAD+ oxidoreductase, EC 1.2.1.5
   H2O + NAD + alpha-Tolualdehyde <-> H+ + NADH + PACT  (cytosol)
   Genes: CP136423_1_3212
Subsystem: phenylethylamine degradation II

1. Phenylacetaldehyde:NAD+ oxidoreductase, EC 1.2.1.5
   H2O + NAD + alpha-Tolualdehyde <-> H+ + NADH + PACT  (cytosol)
   Genes: CP136423_1_3212
Subsystem: styrene degradation

1. Phenylacetaldehyde:NAD+ oxidoreductase, EC 1.2.1.5
   H2O + NAD + alpha-Tolualdehyde <-> H+ + NADH + PACT  (cytosol)
   Genes: CP136423_1_3212
Subsystem: phenylethanol degradation

1. Phenylacetate:CoA ligase, EC 6.2.1.30
   ATP + CoA + PACT -> PPi + 2 H+ + AMP + Phenylacetyl-CoA  (cytosol)
   Genes: CP136423_1_718
Subsystem: phenylacetate degradation II (anaerobic)

1. Phenylacetate:CoA ligase, EC 6.2.1.30
   ATP + CoA + PACT -> PPi + 2 H+ + AMP + Phenylacetyl-CoA  (cytosol)
   Genes: CP136423_1_718
Subsystem: phenylacetate degradation I (aerobic)

1. p-cumic alcohol:NAD+ oxidoreductase, EC 1.2.1.8
   H2O + NAD + Betaine aldehyde -> 2 H+ + NADH + BET  (cytosol)
   Genes: CP136423_1_3212
2. p-Cumic alcohol:NADP+ oxidoreductase, EC 1.2.1.8
   H2O + NADP + Betaine aldehyde <-> 2 H+ + NADPH + BET  (cytosol)
   Genes: CP136423_1_3212
Subsystem: glycine betaine biosynthesis I (Gram-negative bacteria)

1. p-cumic alcohol:NAD+ oxidoreductase, EC 1.2.1.8
   H2O + NAD + Betaine aldehyde -> 2 H+ + NADH + BET  (cytosol)
   Genes: CP136423_1_3212
2. p-Cumic alcohol:NADP+ oxidoreductase, EC 1.2.1.8
   H2O + NADP + Betaine aldehyde <-> 2 H+ + NADPH + BET  (cytosol)
   Genes: CP136423_1_3212
Subsystem: choline degradation I

1. beta-D-Glucose 1-phosphate 1,6-phosphomutase, EC 5.4.2.6
   beta-D-Glucose 1-phosphate <-> beta-D-Glucose 6-phosphate  (cytosol)
Subsystem: trehalose degradation III

1. 2-Hydroxymuconate semialdehyde:NAD+ 6-oxidoreductase, EC 1.2.1.85
   H2O + NAD + 2-Hydroxymuconic semialdehyde <-> 2 H+ + NADH + 2-Hydroxymuconate  (cytosol)
   Genes: CP136423_1_3212
Subsystem: catechol degradation to 2-hydroxypentadienoate II

1. 2-Hydroxymuconate semialdehyde:NAD+ 6-oxidoreductase, EC 1.2.1.85
   H2O + NAD + 2-Hydroxymuconic semialdehyde <-> 2 H+ + NADH + 2-Hydroxymuconate  (cytosol)
   Genes: CP136423_1_3212
Subsystem: protocatechuate degradation III (para-cleavage pathway)

1. 2-Hydroxymuconate semialdehyde:NAD+ 6-oxidoreductase, EC 1.2.1.85
   H2O + NAD + 2-Hydroxymuconic semialdehyde <-> 2 H+ + NADH + 2-Hydroxymuconate  (cytosol)
   Genes: CP136423_1_3212
Subsystem: 4-amino-3-hydroxybenzoate degradation

1. 2-Hydroxymuconate semialdehyde:NAD+ 6-oxidoreductase, EC 1.2.1.85
   H2O + NAD + 2-Hydroxymuconic semialdehyde <-> 2 H+ + NADH + 2-Hydroxymuconate  (cytosol)
   Genes: CP136423_1_3212
Subsystem: 2,3-dihydroxybenzoate degradation

1. Hg:NADP+ oxidoreductase, EC 1.16.1.1
   H+ + NADPH + Hg2+ -> NADP + Hg  (cytosol)
   Genes: CP136423_1_1781
Subsystem: phenylmercury acetate degradation

1. L-Gulono-1,4-lactone lactonohydrolase, EC 3.1.1.17
   H2O + L-Gulonolactone <-> H+ + Gulonate  (cytosol)
Subsystem: D-galactose degradation II

1. (R,R)-Butane-2,3-diol:NAD+ oxidoreductase, EC 1.1.1.4
   NAD + BDOH <-> H+ + NADH + ACTN  (cytosol)
   Genes: CP136423_1_1031
Subsystem: (R,R)-butanediol biosynthesis

1. (R,R)-Butane-2,3-diol:NAD+ oxidoreductase, EC 1.1.1.4
   NAD + BDOH <-> H+ + NADH + ACTN  (cytosol)
   Genes: CP136423_1_1031
Subsystem: (R,R)-butanediol degradation

1. D-Arabinonate hydro-lyase, EC 4.2.1.5
   D-Arabinonate -> H2O + 2-Dehydro-3-deoxy-D-xylonate  (cytosol)
   Genes: CP136423_1_3213
Subsystem: D-arabinose degradation IV

1. (2R,3S)-2,3-dimethylmalate hydro-lyase (dimethylmaleate-forming), EC 4.2.1.85
   2,3-Dimethylmalate <-> H2O + Dimethylmaleic acid  (cytosol)
   Genes: CP136423_1_2135 and CP136423_1_2136
2. (2R,3S)-2,3-dimethylmalate hydro-lyase (dimethylmaleate-forming), EC 4.2.1.85
   (2R,3S)-2,3-Dimethylmalate <-> H2O + Dimethylmaleic acid  (cytosol)
   Genes: CP136423_1_2135 and CP136423_1_2136
Subsystem: nicotinate degradation III

1. 3-Dehydroquinate hydro-lyase, EC 4.2.1.10
   5-Dehydroquinate -> H2O + 3-Dehydroshikimate  (cytosol)
   Genes: CP136423_1_2366
Subsystem: quinate degradation II

1. 3-Dehydroquinate hydro-lyase, EC 4.2.1.10
   5-Dehydroquinate -> H2O + 3-Dehydroshikimate  (cytosol)
   Genes: CP136423_1_2366
Subsystem: gallate biosynthesis

1. 3-Dehydroquinate hydro-lyase, EC 4.2.1.10
   5-Dehydroquinate -> H2O + 3-Dehydroshikimate  (cytosol)
   Genes: CP136423_1_2366
Subsystem: quinate degradation I

1. N-Methylimidazolidine-2,4-dione amidohydrolase (ATP-hydrolysing), EC 3.5.2.14
   2 H2O + ATP + N-Methylhydantoin -> Phosphate + 2 H+ + ADP + N-Carbamoylsarcosine  (cytosol)
   Genes: CP136423_1_1041 or CP136423_1_1042
Subsystem: creatinine degradation II

1. 6-Carboxyhyxanoate:CoA ligase (AMP-forming), EC 6.2.1.14
   ATP + CoA + Pimelate -> PPi + H+ + AMP + Pimeloyl-CoA  (cytosol)
   Genes: CP136423_1_730
Subsystem: 8-amino-7-oxononanoate biosynthesis III

1. 2-methyl-4-amino-5-hydroxymethylpyrimidine-diphosphate:4-methyl-5-(2-phosphoethyl)-thiazole 2-methyl-4-aminopyridine-5-methenyltransferase, EC 2.5.1.3
   4-Methyl-5--2-phosphoethyl-thiazole + 4-Amino-2-methyl-5-diphosphomethylpyrimidine -> PPi + Thiamine phosphate  (cytosol)
   Genes: CP136423_1_1397
2. thiamine-phosphate diphosphorylase, EC 2.5.1.3
   H+ + 4-Amino-2-methyl-5-diphosphomethylpyrimidine + 2-(2-Carboxy-4-methylthiazol-5-yl)ethyl phosphate -> PPi + CO2 + Thiamine phosphate  (cytosol)
   Genes: CP136423_1_1397
Subsystem: thiamine diphosphate biosynthesis II (Bacillus)

1. 2-methyl-4-amino-5-hydroxymethylpyrimidine-diphosphate:4-methyl-5-(2-phosphoethyl)-thiazole 2-methyl-4-aminopyridine-5-methenyltransferase, EC 2.5.1.3
   4-Methyl-5--2-phosphoethyl-thiazole + 4-Amino-2-methyl-5-diphosphomethylpyrimidine -> PPi + Thiamine phosphate  (cytosol)
   Genes: CP136423_1_1397
2. thiamine-phosphate diphosphorylase, EC 2.5.1.3
   H+ + 4-Amino-2-methyl-5-diphosphomethylpyrimidine + 2-(2-Carboxy-4-methylthiazol-5-yl)ethyl phosphate -> PPi + CO2 + Thiamine phosphate  (cytosol)
   Genes: CP136423_1_1397
Subsystem: thiamine diphosphate biosynthesis I (E. coli)

1. S-Adenosyl-L-methionine:8-amino-7-oxononanoate aminotransferase, EC 2.6.1.62
   S-Adenosyl-L-methionine + 8-Amino-7-oxononanoate <-> 7-8-Diaminononanoate + S-Adenosyl-4-methylthio-2-oxobutanoate  (cytosol)
   Genes: CP136423_1_3185
Subsystem: biotin biosynthesis from 8-amino-7-oxononanoate I